LPL_RA10 (Devlin-Moyer/macaw): homocysteine and cysteine interconversion
Organism: Lactiplantibacillus plantarum WCFS1
3 reactions and 4 genes.

- L-cysteine + O-succinyl-L-homoserine ⇌ L-cystathionine + H+ + succinate in the system. cystathionine gamma-lyase;O-succinylhomoserine(thiol)-lyase;cystathionine gamma-synthase (EC 2.5.1.48), encoded by lp_0255 or lp_2634.
- L-homocysteine + L-serine ⇌ L-cystathionine + H2O in the system. cystathionine beta-synthase (EC 4.2.1.22), encoded by lp_0256.
- L-cystathionine → 2-aminoprop-2-enoate + L-homocysteine + H+ in the system. cystathionine beta-lyase;L-cystathione beta-lyase;cystathionine-beta-lyase, encoded by lp_3517.